# Cardiolipin Biosynthesis CL(18:0/20:3(11Z,14Z,17Z)/16:1(9Z)/16:0) (SMP0213206)

Organism: Homo sapiens
Category: Metabolite Pathway / Metabolic

## Description
Cardiolipin (CL) is an important component of the inner mitochondrial membrane where it constitutes about 20% of the total lipid composition. It is essential for the optimal function of numerous enzymes that are involved in mitochondrial energy metabolism (Wikipedia). Cardiolipin biosynthesis occurs mainly in the mitochondria, but there also exists an alternative synthesis route for CDP-diacylglycerol that takes place in the endoplasmic reticulum. This second route may supplement this pathway. All membrane-localized enzymes are coloured dark green in the image. First, dihydroxyacetone phosphate (or glycerone phosphate) from glycolysis is used by the cytosolic enzyme glycerol-3-phosphate dehydrogenase [NAD(+)] to synthesize sn-glycerol 3-phosphate. Second, the mitochondrial outer membrane enzyme glycerol-3-phosphate acyltransferase esterifies an acyl-group to the sn-1 position of sn-glycerol 3-phosphate to form 1-acyl-sn-glycerol 3-phosphate (lysophosphatidic acid or LPA). Third, the enzyme 1-acyl-sn-glycerol-3-phosphate acyltransferase converts LPA into phosphatidic acid (PA or 1,2-diacyl-sn-glycerol 3-phosphate) by esterifying an acyl-group to the sn-2 position of the glycerol backbone. PA is then transferred to the inner mitochondrial membrane to continue cardiolipin synthesis. Fourth, magnesium-dependent phosphatidate cytidylyltransferase catalyzes the conversion of PA into CDP-diacylglycerol. Fifth, CDP-diacylglycerol--glycerol-3-phosphate 3-phosphatidyltransferase synthesizes phosphatidylglycerophosphate (PGP). Sixth, phosphatidylglycerophosphatase and protein-tyrosine phosphatase dephosphorylates PGP to form phosphatidylglycerol (PG). Last, cardiolipin synthase catalyzes the synthesis of cardiolipin by transferring a phosphatidyl group from a second CDP-diacylglycerol to PG. It requires a divalent metal cation cofactor.

## Proteins
Glycerol-3-phosphate dehydrogenase [NAD(+)], cytoplasmic (GPD1, P21695); 1-Acyl-sn-glycerol-3-phosphate acyltransferase epsilon (AGPAT5, Q9NUQ2); Phosphatidate cytidylyltransferase 2 (CDS2, O95674); CDP-diacylglycerol--glycerol-3-phosphate 3-phosphatidyltransferase, mitochondrial (PGS1, Q32NB8); Phosphatidylglycerophosphatase and protein-tyrosine phosphatase 1 (PTPMT1, Q8WUK0); Cardiolipin synthase (CRLS1, Q9UJA2); Glycerol-3-phosphate acyltransferase

## Genes in the diagram
GPAM

## Metabolites
CDP-DG(16:1(9Z)/16:0); Coenzyme A; Cytidine monophosphate; Cytidine triphosphate; Dihydroxyacetone phosphate; Eicosatrienoyl-CoA; Glycerol 3-phosphate; Heptadecanoyl-CoA; Hydrogen Ion; LysoPA(18:0/0:0); NAD; NADH; PG(16:0/16:0); Phosphate; Pyrophosphate; Water

## Reactions among these elements
1. Dihydroxyacetone phosphate + NADH => Glycerol 3-phosphate + NAD; catalysed by Glycerol-3-phosphate dehydrogenase [NAD(+)], cytoplasmic (GPD1)

## References
PMID 16678169, PMID 21173190, PMID 22409430, PMID 18238778, PMID 16460752, PMID 24549054, PMID 7772607, PMID 14702039, PMID 17974005